Path2Models BMID000000141633: Glucosinolate biosynthesis
Organism: Gloeobacter violaceus (strain PCC 7421)
3 reactions and 4 genes.
The model assigns no subsystems; reactions are grouped by the KEGG pathway of their KEGG reaction, so a group may be only a fragment of its pathway. Arrows are two-way because the pipeline did not curate directions.

reaction | equation | compartment | EC | gene rule | PMID
L-Valine:2-oxoglutarate aminotransferase | 3-methyl-2-oxobutanoate + L-glutamate ⇌ L-valine zwitterion + 2-oxoglutarate | intracellular | 2.6.1.42, 2.6.1.6 | gll1225 or gvip358 or MetaCyc_GH9A_1235_MONOMER or MetaCyc_GH9A_2614_MONOMER | -
L-Isoleucine:2-oxoglutarate aminotransferase | 2-oxoglutarate + L-isoleucine zwitterion ⇌ (S)-3-methyl-2-oxovalerate + L-glutamate | intracellular | 2.6.1.42, 2.6.1.67 | gll1225 or gvip358 or MetaCyc_GH9A_1235_MONOMER or MetaCyc_GH9A_2614_MONOMER | -
L-Leucine:2-oxoglutarate aminotransferase | 4-methyl-2-oxopentanoate + L-glutamate ⇌ L-leucine zwitterion + 2-oxoglutarate | intracellular | 2.6.1.42, 2.6.1.6, 2.6.1.67 | gll1225 or gvip358 or MetaCyc_GH9A_1235_MONOMER or MetaCyc_GH9A_2614_MONOMER | -

Genes: gll1225, gvip358, MetaCyc_GH9A_1235_MONOMER, MetaCyc_GH9A_2614_MONOMER